Pathway: Metabolic pathways - Flavobacteriaceae bacterium 3519-10 (part 4 of 5)
KEGG pathway fba01100
Organism: Flavobacteriaceae bacterium 3519-10 (Prokaryotes > Bacteria > Bacteroidota > unclassified Flavobacteriaceae)
Genes are placed on KEGG's reference pathway by orthology. The organism may not use every step.

[Further reactions]
- 2-Oxo-3-hydroxy-4-phosphobutanoate <=> O-Phospho-4-hydroxy-L-threonine. O-Phospho-4-hydroxy-L-threonine + 2-Oxoglutarate <=> 2-Oxo-3-hydroxy-4-phosphobutanoate + L-Glutamate (R05085, EC 2.6.1.52). Catalysed by phosphoserine aminotransferase: FIC_01054.
- 3-Amino-2-oxopropyl phosphate <=> Pyridoxine phosphate. 3-Amino-2-oxopropyl phosphate + 1-Deoxy-D-xylulose 5-phosphate <=> Pyridoxine phosphate + Orthophosphate + 2 H2O (R05838, EC 2.6.99.2). Catalysed by pyridoxine 5-phosphate synthase: FIC_01863.
- Pyridoxine phosphate <=> Pyridoxal phosphate. Pyridoxine phosphate + Oxygen <=> Hydrogen peroxide + Pyridoxal phosphate (R00278, EC 1.4.3.5). Catalysed by pyridoxamine 5'-phosphate oxidase: FIC_00705.
- IMP <=> Inosine. IMP + H2O <=> Inosine + Orthophosphate (R01126, EC 3.1.3.5). Catalysed by 5'-nucleotidase: FIC_00475; 5'/3'-nucleotidase: FIC_02567.
- AMP <=> Adenosine. AMP + H2O <=> Adenosine + Orthophosphate (R00183, EC 3.1.3.5). Catalysed by 5'-nucleotidase: FIC_00475; 5'/3'-nucleotidase: FIC_02567.
- Inosine <=> Hypoxanthine. Inosine + Orthophosphate <=> Hypoxanthine + alpha-D-Ribose 1-phosphate (R01863, EC 2.4.2.1). Catalysed by purine-nucleoside phosphorylase: FIC_00216.
- Thiamin monophosphate <=> Thiamine. Thiamin monophosphate + H2O <=> Thiamine + Orthophosphate (R02135, EC 3.1.3.100). Catalysed by ribosome biogenesis GTPase / thiamine phosphate phosphatase: FIC_01360.
- Thiamine <=> Thiamin diphosphate. ATP + Thiamine <=> AMP + Thiamin diphosphate (R00619, EC 2.7.6.2). Catalysed by thiamine pyrophosphokinase: FIC_02266.
- 2-trans,6-trans-Farnesal <=> Farnesoic acid. 2-trans,6-trans-Farnesal + NAD+ + H2O <=> Farnesoic acid + NADH + H+ (R08146, EC 1.2.1.3). Catalysed by aldehyde dehydrogenase (NAD+): FIC_00788, FIC_01836.
- Carbamoyl phosphate <=> N-Carbamoyl-L-aspartate. Carbamoyl phosphate + L-Aspartate <=> Orthophosphate + N-Carbamoyl-L-aspartate (R01397, EC 2.1.3.2). Catalysed by aspartate carbamoyltransferase catalytic subunit: FIC_01015.
- N-Carbamoyl-L-aspartate <=> (S)-Dihydroorotate. (S)-Dihydroorotate + H2O <=> N-Carbamoyl-L-aspartate (R01993, EC 3.5.2.3). Catalysed by dihydroorotase: FIC_00226.
- (S)-Dihydroorotate <=> Orotate. (S)-Dihydroorotate + Quinone <=> Orotate + Hydroquinone (R01868, EC 1.3.5.2). Catalysed by dihydroorotate dehydrogenase: FIC_00045.
- Orotate + 5-Phospho-alpha-D-ribose 1-diphosphate <=> Orotidine 5'-phosphate. Orotidine 5'-phosphate + Diphosphate <=> Orotate + 5-Phospho-alpha-D-ribose 1-diphosphate (R01870, EC 2.4.2.10). Catalysed by uridine monophosphate synthetase: FIC_01694.
- Orotidine 5'-phosphate <=> UMP. Orotidine 5'-phosphate <=> UMP + CO2 (R00965, EC 4.1.1.23). Catalysed by uridine monophosphate synthetase: FIC_01694.
- 5-Hydroxyisourate <=> 5-Hydroxy-2-oxo-4-ureido-2,5-dihydro-1H-imidazole-5-carboxylate. 5-Hydroxyisourate + H2O <=> 5-Hydroxy-2-oxo-4-ureido-2,5-dihydro-1H-imidazole-5-carboxylate (R06601, EC 3.5.2.17). Catalysed by 5-hydroxyisourate hydrolase: FIC_01071.
- 7,8-Dihydroneopterin 3'-triphosphate <=> 6-Pyruvoyltetrahydropterin. 7,8-Dihydroneopterin 3'-triphosphate <=> 6-Pyruvoyltetrahydropterin + Triphosphate (R04286, EC 4.2.3.12). Catalysed by 6-pyruvoyltetrahydropterin/6-carboxytetrahydropterin synthase: FIC_00671.
- (2R)-3-Sulfolactate <=> 3-Sulfopyruvate. (2R)-3-Sulfolactate + NAD+ <=> 3-Sulfopyruvate + NADH + H+ (R07136, EC 1.1.1.37). Catalysed by malate dehydrogenase: FIC_02092.
- N-Acetylornithine <=> L-Ornithine. N-Acetylornithine + H2O <=> Acetate + L-Ornithine (R00669, EC 3.5.1.16). Catalysed by acetylornithine deacetylase: FIC_00883.
- L-Serine <=> Pyruvate. L-Serine <=> Pyruvate + Ammonia (R00220, EC 4.3.1.17). Catalysed by L-serine dehydratase: FIC_01471.
- 3-Aminopropanal <=> beta-Alanine. 3-Aminopropanal + NAD+ + H2O <=> beta-Alanine + NADH + H+ (R00904, EC 1.2.1.3). Catalysed by aldehyde dehydrogenase (NAD+): FIC_00788, FIC_01836.
- L-Glutamate + L-Cysteine <=> gamma-L-Glutamyl-L-cysteine. ATP + L-Glutamate + L-Cysteine <=> ADP + Orthophosphate + gamma-L-Glutamyl-L-cysteine (R00894, EC 6.3.2.2). Catalysed by glutamate---cysteine ligase / carboxylate-amine ligase: FIC_01389.
- Decaprenol phosphate + UDP-N-acetyl-D-glucosamine <=> GlcNAc-pyrophosphoryldecaprenol. UDP-N-acetyl-D-glucosamine + Decaprenol phosphate <=> UMP + GlcNAc-pyrophosphoryldecaprenol (R12075, EC 2.7.8.35). Catalysed by UDP-GlcNAc:undecaprenyl-phosphate/decaprenyl-phosphate GlcNAc-1-phosphate transferase: FIC_00190.
- N4-Acetylaminobutanal <=> 4-Acetamidobutanoate. N4-Acetylaminobutanal + NAD+ + H2O <=> 4-Acetamidobutanoate + NADH + H+ (R05050, EC 1.2.1.3). Catalysed by aldehyde dehydrogenase (NAD+): FIC_00788, FIC_01836.
- (S)-Malate <=> Pyruvate + CO2. (S)-Malate + NADP+ <=> Pyruvate + CO2 + NADPH + H+ (R00216, EC 1.1.1.40). Catalysed by malate dehydrogenase (oxaloacetate-decarboxylating)(NADP+): FIC_02253.
- D-Galactose <=> alpha-D-Galactose (R10619, EC 5.1.3.3). Catalysed by aldose 1-epimerase: FIC_01736.
- 1-Acyl-sn-glycerol 3-phosphate <=> Phosphatidate. Phosphatidate + CoA <=> 1-Acyl-sn-glycerol 3-phosphate + Acyl-CoA (R02241, EC 2.3.1.51). Catalysed by 1-acyl-sn-glycerol-3-phosphate acyltransferase: FIC_02122.
- 2,5-Dioxopentanoate <=> 2-Oxoglutarate. 2,5-Dioxopentanoate + NADP+ + H2O <=> 2-Oxoglutarate + NADPH + H+ (R00264, EC 1.2.1.3). Catalysed by aldehyde dehydrogenase (NAD+): FIC_00788, FIC_01836.
- L-Ornithine <=> L-Glutamate 5-semialdehyde. L-Ornithine + 2-Oxoglutarate <=> L-Glutamate 5-semialdehyde + L-Glutamate (R00667, EC 2.6.1.13). Catalysed by ornithine--oxo-acid transaminase: FIC_02150.
- alpha-Carotene <=> Zeinoxanthin. alpha-Carotene + 2 Reduced ferredoxin + H+ + Oxygen <=> Zeinoxanthin + 2 Oxidized ferredoxin + H2O (R07530, EC 1.14.15.24). Catalysed by beta-carotene 3-hydroxylase: FIC_01508.
- Canthaxanthin <=> Phoenicoxanthin. Canthaxanthin + 2 Reduced ferredoxin + H+ + Oxygen <=> Phoenicoxanthin + 2 Oxidized ferredoxin + H2O (R07568, EC 1.14.15.24). Catalysed by beta-carotene 3-hydroxylase: FIC_01508.
- Phoenicoxanthin <=> Astaxanthin. Phoenicoxanthin + 2 Reduced ferredoxin + H+ + Oxygen <=> Astaxanthin + 2 Oxidized ferredoxin + H2O (R07572, EC 1.14.15.24). Catalysed by beta-carotene 3-hydroxylase: FIC_01508.
- dTDP-4-amino-4,6-dideoxy-D-glucose <=> dTDP-4-acetamido-4,6-dideoxy-D-glucose. Acetyl-CoA + dTDP-4-amino-4,6-dideoxy-D-glucose <=> CoA + dTDP-4-acetamido-4,6-dideoxy-D-glucose (R10174, EC 2.3.1.209). Catalysed by dTDP-4-amino-4,6-dideoxy-D-glucose acyltransferase: FIC_00350.
- Prephenate <=> 3-(4-Hydroxyphenyl)pyruvate. Prephenate + NAD+ <=> 3-(4-Hydroxyphenyl)pyruvate + CO2 + NADH + H+ (R01728, EC 1.3.1.12). Catalysed by prephenate dehydrogenase: FIC_01470.
- Succinate semialdehyde <=> Succinate. Succinate semialdehyde + NAD+ + H2O <=> Succinate + NADH + H+ (R00713, EC 1.2.1.16). Catalysed by succinate-semialdehyde dehydrogenase / glutarate-semialdehyde dehydrogenase: FIC_02073.
- Succinate semialdehyde <=> Succinate. Succinate semialdehyde + NADP+ + H2O <=> Succinate + NADPH + H+ (R00714, EC 1.2.1.16, 1.2.1.79). Catalysed by succinate-semialdehyde dehydrogenase / glutarate-semialdehyde dehydrogenase: FIC_02073.
- alpha-D-Glucose 6-phosphate <=> D-Glucose 1-phosphate. D-Glucose 1-phosphate <=> alpha-D-Glucose 6-phosphate (R00959, EC 5.4.2.2). Catalysed by phosphoglucomutase: FIC_01434.
- Pectin <=> Pectate. Pectin + n H2O <=> n Methanol + Pectate (R02362, EC 3.1.1.11). Catalysed by pectinesterase: FIC_01870.
- L-Ornithine <=> D-Ornithine (R00672, EC 5.1.1.12). Catalysed by ornithine racemase: FIC_01255.
- L-Arogenate <=> L-Phenylalanine. L-Arogenate <=> L-Phenylalanine + H2O + CO2 (R00691, EC 4.2.1.51). Catalysed by prephenate dehydratase: FIC_00531.
- Hexadecanoic acid <=> Palmitoyl-CoA. ATP + Hexadecanoic acid + CoA <=> AMP + Palmitoyl-CoA + Diphosphate (R01280, EC 6.2.1.3). Catalysed by long-chain-fatty-acid---CoA ligase: FIC_01572, FIC_01860.
- Ubiquinone + NADH + H+ => Ubiquinol + NAD+. Ubiquinone + NADH + H+ + 4 H+ <=> Ubiquinol + NAD+ + 4 H+ (R11945, EC 7.1.1.2). Catalysed by NADH-quinone oxidoreductase subunit A: FIC_01660; NADH-quinone oxidoreductase subunit B: FIC_01661; NADH-quinone oxidoreductase subunit C: FIC_01662; NADH-quinone oxidoreductase subunit D: FIC_01663; NADH-quinone oxidoreductase subunit E: FIC_01664; NADH-quinone oxidoreductase subunit F: FIC_01665; NADH-quinone oxidoreductase subunit G: FIC_01666; NADH-quinone oxidoreductase subunit H: FIC_01667; NADH-quinone oxidoreductase subunit I: FIC_01668; NADH-quinone oxidoreductase subunit J: FIC_01669; NADH-quinone oxidoreductase subunit K: FIC_01670; NADH-quinone oxidoreductase subunit L: FIC_01671; NADH-quinone oxidoreductase subunit M: FIC_01672.
- D-Ribose 5-phosphate <=> 5-Phospho-alpha-D-ribose 1-diphosphate. ATP + D-Ribose 5-phosphate <=> AMP + 5-Phospho-alpha-D-ribose 1-diphosphate (R01049, EC 2.7.6.1). Catalysed by ribose-phosphate pyrophosphokinase: FIC_02548.
- 2-Oxoadipate <=> Glutaryl-CoA. 2-Oxoadipate + CoA + NAD+ <=> Glutaryl-CoA + CO2 + NADH + H+ (R01933, EC 1.2.1.-). Catalysed by dihydrolipoyl dehydrogenase: FIC_01048, FIC_01592; 2-oxoglutarate dehydrogenase E2 component (dihydrolipoamide succinyltransferase): FIC_00781, FIC_01488.
- Malonyl-[acyl-carrier protein] + Hexadecanoyl-[acp] <=> 3-Oxostearoyl-[acp]. Hexadecanoyl-[acp] + Malonyl-[acyl-carrier protein] <=> 3-Oxostearoyl-[acp] + Acyl-carrier protein + CO2 (R07762, EC 2.3.1.179, 2.3.1.41). Catalysed by 3-oxoacyl-[acyl-carrier-protein] synthase I: FIC_00349; 3-oxoacyl-[acyl-carrier-protein] synthase II: FIC_02291.
- 3-Oxostearoyl-[acp] <=> (3R)-3-Hydroxyoctadecanoyl-[acyl-carrier protein]. 3-Oxostearoyl-[acp] + NADPH + H+ <=> (3R)-3-Hydroxyoctadecanoyl-[acyl-carrier protein] + NADP+ (R07763, EC 1.1.1.100). Catalysed by 3-oxoacyl-[acyl-carrier protein] reductase: FIC_02572.
- (3R)-3-Hydroxyoctadecanoyl-[acyl-carrier protein] <=> (2E)-Octadecenoyl-[acp]. (3R)-3-Hydroxyoctadecanoyl-[acyl-carrier protein] <=> (2E)-Octadecenoyl-[acp] + H2O (R07764, EC 2.3.1.-, 4.2.1.-). Catalysed by 3-hydroxyacyl-[acyl-carrier-protein] dehydratase: FIC_00348.
- (2E)-Octadecenoyl-[acp] <=> Octadecanoyl-[acyl-carrier protein]. (2E)-Octadecenoyl-[acp] + NADH + H+ <=> Octadecanoyl-[acyl-carrier protein] + NAD+ (R07765, EC 1.3.1.9). Catalysed by enoyl-[acyl-carrier protein] reductase I: FIC_02396; enoyl-[acyl-carrier protein] reductase II: FIC_00456.
- Octanoic acid <=> [Lipoyl-carrier protein E2]-N6-octanoyl-L-lysine. ATP + Octanoic acid + Lipoyl-carrier protein E2 <=> [Lipoyl-carrier protein E2]-N6-octanoyl-L-lysine + AMP + Diphosphate (R12429, EC 6.3.1.20). Catalysed by lipoate---protein ligase: FIC_01956.
- Links beta-Carotene and Zeaxanthin. beta-Carotene + 4 Reduced ferredoxin + 2 H+ + 2 Oxygen <=> Zeaxanthin + 4 Oxidized ferredoxin + 2 H2O (R09747, EC 1.14.15.24). Catalysed by beta-carotene 3-hydroxylase: FIC_01508.
- Acyl-carrier protein <=> Pantetheine 4'-phosphate. Acyl-carrier protein + H2O <=> Pantetheine 4'-phosphate + Apo-[acyl-carrier protein] (R01623, EC 3.1.4.14). Catalysed by acyl carrier protein phosphodiesterase: FIC_00255.
- Hexadecanoyl-[acp] <=> Hexadecenoyl-[acyl-carrier protein]. Hexadecanoyl-[acp] + 2 Reduced ferredoxin + Oxygen + 2 H+ <=> Hexadecenoyl-[acyl-carrier protein] + 2 Oxidized ferredoxin + 2 H2O (R08161, EC 1.14.19.2). Catalysed by acyl-[acyl-carrier protein] desaturase: FIC_01332.
- Acetoacetyl-CoA <=> Acetoacetate. Succinyl-CoA + Acetoacetate <=> Succinate + Acetoacetyl-CoA (R00410, EC 2.8.3.5). Catalysed by 3-oxoacid CoA-transferase subunit A: FIC_00873; 3-oxoacid CoA-transferase subunit B: FIC_00876.
- Acetoacetyl-CoA <=> (S)-3-Hydroxybutanoyl-CoA. (S)-3-Hydroxybutanoyl-CoA + NADP+ <=> Acetoacetyl-CoA + NADPH + H+ (R01976, EC 1.1.1.157). Catalysed by 3-hydroxybutyryl-CoA dehydrogenase: FIC_00925, FIC_02220.
- Propanoyl-CoA <=> 2-Methylacetoacetyl-CoA. Propanoyl-CoA + Acetyl-CoA <=> CoA + 2-Methylacetoacetyl-CoA (R00927, EC 2.3.1.16). Catalysed by acetyl-CoA acyltransferase: FIC_00944.
- Fumarate <=> L-Aspartate. L-Aspartate <=> Fumarate + Ammonia (R00490, EC 4.3.1.1). Catalysed by aspartate ammonia-lyase: FIC_00580, FIC_00810.
- L-Glutamate <=> L-Glutamine. L-Glutamine + H2O <=> L-Glutamate + Ammonia (R00256, EC 6.3.5.5). Catalysed by carbamoyl-phosphate synthase large subunit: FIC_01018; carbamoyl-phosphate synthase small subunit: FIC_01016.
- 2-Oxoglutaramate <=> 2-Oxoglutarate. 2-Oxoglutaramate + H2O <=> 2-Oxoglutarate + Ammonia (R00269, EC 3.5.1.3). Catalysed by omega-amidase: FIC_00093.
- L-Glutamate <=> D-Glutamate (R00260, EC 5.1.1.3). Catalysed by glutamate racemase: FIC_00315.
- L-Glutamate <=> (S)-1-Pyrroline-5-carboxylate. (S)-1-Pyrroline-5-carboxylate + NAD+ + 2 H2O <=> L-Glutamate + NADH + H+ (R00707, EC 1.2.1.88). Catalysed by 1-pyrroline-5-carboxylate dehydrogenase: FIC_02392.
- (4R)-4-Hydroxy-2-oxoglutarate <=> L-erythro-4-Hydroxyglutamate. L-erythro-4-Hydroxyglutamate + 2-Oxoglutarate <=> (4R)-4-Hydroxy-2-oxoglutarate + L-Glutamate (R05052, EC 2.6.1.1). Catalysed by aspartate aminotransferase: FIC_01345, FIC_01433, FIC_02175.
- L-erythro-4-Hydroxyglutamate <=> L-1-Pyrroline-3-hydroxy-5-carboxylate. L-1-Pyrroline-3-hydroxy-5-carboxylate + NAD+ + 2 H2O <=> L-erythro-4-Hydroxyglutamate + NADH + H+ (R04444, EC 1.2.1.88). Catalysed by 1-pyrroline-5-carboxylate dehydrogenase: FIC_02392.
- L-erythro-4-Hydroxyglutamate <=> L-1-Pyrroline-3-hydroxy-5-carboxylate. L-1-Pyrroline-3-hydroxy-5-carboxylate + NADP+ + 2 H2O <=> L-erythro-4-Hydroxyglutamate + NADPH + H+ (R04445, EC 1.2.1.88). Catalysed by 1-pyrroline-5-carboxylate dehydrogenase: FIC_02392.
- L-erythro-4-Hydroxyglutamate <=> L-4-Hydroxyglutamate semialdehyde. L-erythro-4-Hydroxyglutamate + NADH + H+ <=> L-4-Hydroxyglutamate semialdehyde + NAD+ + H2O (R05051, EC 1.2.1.88). Catalysed by 1-pyrroline-5-carboxylate dehydrogenase: FIC_02392.
- Glycine <=> L-2-Amino-3-oxobutanoic acid. Acetyl-CoA + Glycine <=> CoA + L-2-Amino-3-oxobutanoic acid (R00371, EC 2.3.1.29). Catalysed by glycine C-acetyltransferase: FIC_00804, FIC_01299.
- Glycine <=> L-Threonine. L-Threonine <=> Glycine + Acetaldehyde (R00751, EC 4.1.2.48). Catalysed by threonine aldolase: FIC_02394.
- Acetate <=> Acetyl adenylate. ATP + Acetate <=> Diphosphate + Acetyl adenylate (R00316, EC 6.2.1.1). Catalysed by acetyl-CoA synthetase: FIC_01006.
- Acetyl adenylate <=> Acetyl-CoA. Acetyl adenylate + CoA <=> AMP + Acetyl-CoA (R00236, EC 6.2.1.1). Catalysed by acetyl-CoA synthetase: FIC_01006.
- Acetaldehyde <=> Acetate. Acetaldehyde + NAD+ + H2O <=> Acetate + NADH + H+ (R00710, EC 1.2.1.3). Catalysed by aldehyde dehydrogenase (NAD+): FIC_00788, FIC_01836.
- alpha-D-Ribose 1,2-cyclic phosphate 5-phosphate <=> D-Ribose 1,5-bisphosphate. alpha-D-Ribose 1,2-cyclic phosphate 5-phosphate + H2O <=> D-Ribose 1,5-bisphosphate (R10205, EC 3.1.4.55). Catalysed by phosphoribosyl 1,2-cyclic phosphate phosphodiesterase: FIC_01484.
- Pyruvate <=> Acetyl-CoA. Pyruvate + CoA + NAD+ <=> Acetyl-CoA + CO2 + NADH + H+ (R00209, EC 1.2.1.104). Catalysed by pyruvate dehydrogenase E1 component subunit alpha: FIC_01402; pyruvate dehydrogenase E1 component subunit beta: FIC_00697; dihydrolipoyl dehydrogenase: FIC_01048, FIC_01592; pyruvate dehydrogenase E2 component (dihydrolipoyllysine-residue acetyltransferase): FIC_01401.
- Pyruvate <=> L-Cysteine. L-Cysteine + H2O <=> Hydrogen sulfide + Pyruvate + Ammonia (R00782, EC 4.4.1.1). Catalysed by cystathionine gamma-lyase: FIC_01791.
- L-Cystine <=> Thiocysteine. L-Cystine + H2O <=> Pyruvate + Ammonia + Thiocysteine (R02408, EC 4.4.1.1). Catalysed by cystathionine gamma-lyase: FIC_01791.
- L-Cysteate <=> 3-Sulfopyruvate. L-Cysteate + 2-Oxoglutarate <=> 3-Sulfopyruvate + L-Glutamate (R02433, EC 2.6.1.1). Catalysed by aspartate aminotransferase: FIC_01345, FIC_01433, FIC_02175.
- D-Alanine <=> D-Alanyl-D-alanine. ATP + 2 D-Alanine <=> ADP + Orthophosphate + D-Alanyl-D-alanine (R01150, EC 6.3.2.4). Catalysed by D-alanine-D-alanine ligase: FIC_02185.
- Pyruvate <=> Mercaptopyruvate. Mercaptopyruvate + Thioredoxin <=> Hydrogen sulfide + Pyruvate + Thioredoxin disulfide (R03105, EC 2.8.1.2). Catalysed by thiosulfate/3-mercaptopyruvate sulfurtransferase: FIC_02361.
- 3-Sulfinylpyruvate <=> 3-Sulfino-L-alanine. 3-Sulfino-L-alanine + 2-Oxoglutarate <=> 3-Sulfinylpyruvate + L-Glutamate (R02619, EC 2.6.1.1). Catalysed by aspartate aminotransferase: FIC_01345, FIC_01433, FIC_02175.
- L-Cysteine + [Enzyme]-cysteine <=> [Enzyme]-S-sulfanylcysteine. [Enzyme]-cysteine + L-Cysteine <=> [Enzyme]-S-sulfanylcysteine + L-Alanine (R07460, EC 2.8.1.7). Catalysed by cysteine desulfurase: FIC_00763.
- Mercaptopyruvate <=> L-Cysteine. L-Cysteine + 2-Oxoglutarate <=> Mercaptopyruvate + Glutamate (R00896, EC 2.6.1.1). Catalysed by aspartate aminotransferase: FIC_01345, FIC_01433, FIC_02175.
- Phosphoenolpyruvate <=> Pyruvate. Nucleoside triphosphate + Pyruvate <=> NDP + Phosphoenolpyruvate (R02320, EC 2.7.1.40). Catalysed by pyruvate kinase: FIC_02294.
- Oxaloacetate <=> L-Aspartate. L-Aspartate + H2O + Oxygen <=> Oxaloacetate + Ammonia + Hydrogen peroxide (R00357, EC 1.4.3.16). Catalysed by L-aspartate oxidase: FIC_02360.
- 2-Oxoglutarate <=> Succinyl-CoA. 2-Oxoglutarate + CoA + NAD+ <=> Succinyl-CoA + CO2 + NADH + H+ (R08549, EC 1.2.1.105). Catalysed by 2-oxoglutarate dehydrogenase E1 component: FIC_00780; dihydrolipoyl dehydrogenase: FIC_01048, FIC_01592; 2-oxoglutarate dehydrogenase E2 component (dihydrolipoamide succinyltransferase): FIC_00781, FIC_01488.
- 2-Hydroxy-2,4-pentadienoate <=> 2-Hydroxy-6-oxonona-2,4-diene-1,9-dioate. 2-Hydroxy-2,4-pentadienoate + Succinate <=> 2-Hydroxy-6-oxonona-2,4-diene-1,9-dioate + H2O (R02603, EC 3.7.1.14). Catalysed by 2-hydroxy-6-oxonona-2,4-dienedioate hydrolase: FIC_02476.
- (S)-Methylmalonate semialdehyde <=> Methylmalonate. (S)-Methylmalonate semialdehyde + NAD+ + H2O <=> Methylmalonate + NADH + H+ (R03869, EC 1.2.1.3). Catalysed by aldehyde dehydrogenase (NAD+): FIC_00788, FIC_01836.
- Phenylpyruvate <=> 2-Hydroxyphenylacetate. Phenylpyruvate + Oxygen <=> 2-Hydroxyphenylacetate + CO2 (R01372, EC 1.13.11.27). Catalysed by 4-hydroxyphenylpyruvate dioxygenase: FIC_00444.
- Mandelonitrile <=> Prunasin. Prunasin + H2O <=> Mandelonitrile + D-Glucose (R02558, EC 3.2.1.21). Catalysed by beta-glucosidase: FIC_01521.
- Prunasin <=> Amygdalin. Prunasin + D-Glucose <=> Amygdalin + H2O (R02985, EC 3.2.1.21). Catalysed by beta-glucosidase: FIC_01521.
- Quercetin <=> Isoquercitrin. Isoquercitrin + H2O <=> Quercetin + beta-D-Glucose (R13065, EC 3.2.1.21). Catalysed by beta-glucosidase: FIC_01521.
- Itaconate <=> Itaconyl-CoA. ATP + Itaconate + CoA <=> ADP + Orthophosphate + Itaconyl-CoA (R02404, EC 6.2.1.5). Catalysed by succinyl-CoA synthetase alpha subunit: FIC_01908; succinyl-CoA synthetase beta subunit: FIC_02276.
- GTP <=> Guanosine 3'-diphosphate 5'-triphosphate. ATP + GTP <=> AMP + Guanosine 3'-diphosphate 5'-triphosphate (R00429, EC 2.7.6.5). Catalysed by GTP diphosphokinase / guanosine-3',5'-bis(diphosphate) 3'-diphosphatase: FIC_01539.
- Guanosine 3'-diphosphate 5'-triphosphate <=> Guanosine 3',5'-bis(diphosphate). Guanosine 3'-diphosphate 5'-triphosphate + H2O <=> Guanosine 3',5'-bis(diphosphate) + Orthophosphate (R03409, EC 3.6.1.11, 3.6.1.40). Catalysed by exopolyphosphatase / guanosine-5'-triphosphate,3'-diphosphate pyrophosphatase: FIC_02078.
- Guanosine 3',5'-bis(diphosphate) <=> GDP. Guanosine 3',5'-bis(diphosphate) + H2O <=> GDP + Diphosphate (R00336, EC 3.1.7.2). Catalysed by GTP diphosphokinase / guanosine-3',5'-bis(diphosphate) 3'-diphosphatase: FIC_01539; guanosine-3',5'-bis(diphosphate) 3'-pyrophosphohydrolase: FIC_02568.
- GDP <=> GTP. GTP + Pyruvate <=> GDP + Phosphoenolpyruvate (R00430, EC 2.7.1.40). Catalysed by pyruvate kinase: FIC_02294.
- Guanine <=> GMP. GMP + Diphosphate <=> Guanine + 5-Phospho-alpha-D-ribose 1-diphosphate (R01229, EC 2.4.2.8). Catalysed by hypoxanthine phosphoribosyltransferase: FIC_00746.
- Xanthine <=> Xanthosine 5'-phosphate. Xanthosine 5'-phosphate + Diphosphate <=> Xanthine + 5-Phospho-alpha-D-ribose 1-diphosphate (R02142, EC 2.4.2.8). Catalysed by hypoxanthine phosphoribosyltransferase: FIC_00746.
- Xanthosine 5'-phosphate <=> Xanthosine. Xanthosine 5'-phosphate + H2O <=> Xanthosine + Orthophosphate (R02719, EC 3.1.3.5). Catalysed by 5'-nucleotidase: FIC_00475; 5'/3'-nucleotidase: FIC_02567.
- Xanthosine <=> Xanthine. Xanthosine + Orthophosphate <=> Xanthine + alpha-D-Ribose 1-phosphate (R02297, EC 2.4.2.1). Catalysed by purine-nucleoside phosphorylase: FIC_00216.
- dGTP <=> dGMP. dGTP + H2O <=> dGMP + Diphosphate (R01855, EC 3.6.1.-). Catalysed by XTP/dITP diphosphohydrolase: FIC_01566.
- dGTP <=> Deoxyguanosine. dGTP + H2O <=> Deoxyguanosine + Triphosphate (R01856, EC 3.1.5.1). Catalysed by dGTPase: FIC_00990.
- Deoxyguanosine <=> dGMP. dGMP + H2O <=> Deoxyguanosine + Orthophosphate (R01968, EC 3.1.3.5). Catalysed by 5'-nucleotidase: FIC_00475; 5'/3'-nucleotidase: FIC_02567.
- Deoxyguanosine <=> Guanine. Deoxyguanosine + Orthophosphate <=> Guanine + 2-Deoxy-D-ribose 1-phosphate (R01969, EC 2.4.2.1). Catalysed by purine-nucleoside phosphorylase: FIC_00216.
- Dihydrofolate <=> Folate. Dihydrofolate + NAD+ <=> Folate + NADH + H+ (R02235, EC 1.5.1.3). Catalysed by dihydrofolate reductase: FIC_02181.
- Folate <=> Tetrahydrofolate. Tetrahydrofolate + 2 NAD+ <=> Folate + 2 NADH + 2 H+ (R00937, EC 1.5.1.3). Catalysed by dihydrofolate reductase: FIC_02181.
- Folinic acid <=> 5,10-Methenyltetrahydrofolate. ATP + Folinic acid + H+ <=> ADP + Orthophosphate + 5,10-Methenyltetrahydrofolate (R02301, EC 6.3.3.2). Catalysed by 5-formyltetrahydrofolate cyclo-ligase: FIC_02041.
- Tetrahydrofolate <=> 10-Formyltetrahydrofolate. L-Methionyl-tRNA + 10-Formyltetrahydrofolate <=> Tetrahydrofolate + N-Formylmethionyl-tRNA (R03940, EC 2.1.2.9). Catalysed by methionyl-tRNA formyltransferase: FIC_02164.
- Tetrahydrofolate <=> 5,10-Methenyltetrahydrofolate. 5'-Phosphoribosylglycinamide + 5,10-Methenyltetrahydrofolate + H2O <=> 5'-Phosphoribosyl-N-formylglycinamide + Tetrahydrofolate (R04326, EC 2.1.2.2). Catalysed by phosphoribosylglycinamide formyltransferase 1: FIC_00553.
- Folate <=> Tetrahydrofolate. Tetrahydrofolate + 2 NADP+ <=> Folate + 2 NADPH + 2 H+ (R00940, EC 1.5.1.3). Catalysed by dihydrofolate reductase: FIC_02181.
- Dihydrofolate <=> Folate. Dihydrofolate + NADP+ <=> Folate + NADPH + H+ (R02236, EC 1.5.1.3). Catalysed by dihydrofolate reductase: FIC_02181.
- Thiosulfate <=> Sulfite. Thiosulfate + Cyanide ion <=> Sulfite + Thiocyanate (R01931, EC 2.8.1.1). Catalysed by thiosulfate/3-mercaptopyruvate sulfurtransferase: FIC_02361; thiosulfate sulfurtransferase: FIC_01476.
- Adenosine <=> Adenine. Adenosine + Orthophosphate <=> Adenine + alpha-D-Ribose 1-phosphate (R01561, EC 2.4.2.1). Catalysed by purine-nucleoside phosphorylase: FIC_00216.
- AMP <=> Adenine. AMP + Diphosphate <=> Adenine + 5-Phospho-alpha-D-ribose 1-diphosphate (R00190, EC 2.4.2.7). Catalysed by adenine phosphoribosyltransferase: FIC_02411.
- dATP <=> dADP. dATP + Pyruvate <=> dADP + Phosphoenolpyruvate (R01138, EC 2.7.1.40). Catalysed by pyruvate kinase: FIC_02294.
- dADP <=> dAMP. ATP + dAMP <=> ADP + dADP (R01547, EC 2.7.4.3). Catalysed by adenylate kinase: FIC_00745.
- dAMP <=> Deoxyadenosine. dAMP + H2O <=> Deoxyadenosine + Orthophosphate (R02088, EC 3.1.3.5). Catalysed by 5'-nucleotidase: FIC_00475; 5'/3'-nucleotidase: FIC_02567.
- Deoxyadenosine <=> Adenine. Deoxyadenosine + Orthophosphate <=> Adenine + 2-Deoxy-D-ribose 1-phosphate (R02557, EC 2.4.2.1). Catalysed by purine-nucleoside phosphorylase: FIC_00216.
- dAMP <=> Deoxyadenosine. ATP + Deoxyadenosine <=> ADP + dAMP (R02089, EC 2.7.1.76). Catalysed by deoxyadenosine/deoxycytidine kinase: FIC_01532.
- L-Methionine <=> L-Methionine S-oxide. L-Methionine + Thioredoxin disulfide + H2O <=> L-Methionine S-oxide + Thioredoxin (R02025, EC 1.8.4.14). Catalysed by L-methionine (R)-S-oxide reductase: FIC_01486.
- Cob(I)yrinate a,c diamide <=> Adenosyl cobyrinate a,c diamide. Cob(I)yrinate a,c diamide + ATP <=> Adenosyl cobyrinate a,c diamide + Triphosphate (R05220, EC 2.5.1.17). Catalysed by cob(I)alamin adenosyltransferase: FIC_02267.
- 1-(5'-Phosphoribosyl)-5-amino-4-imidazolecarboxamide <=> 5-Amino-4-imidazolecarboxyamide. 1-(5'-Phosphoribosyl)-5-amino-4-imidazolecarboxamide + Diphosphate <=> 5-Amino-4-imidazolecarboxyamide + 5-Phospho-alpha-D-ribose 1-diphosphate (R04378, EC 2.4.2.7). Catalysed by adenine phosphoribosyltransferase: FIC_02411.
- Hypoxanthine <=> Deoxyinosine. Deoxyinosine + Orthophosphate <=> Hypoxanthine + 2-Deoxy-D-ribose 1-phosphate (R02748, EC 2.4.2.1). Catalysed by purine-nucleoside phosphorylase: FIC_00216.
- IMP <=> Hypoxanthine. IMP + Diphosphate <=> Hypoxanthine + 5-Phospho-alpha-D-ribose 1-diphosphate (R01132, EC 2.4.2.8). Catalysed by hypoxanthine phosphoribosyltransferase: FIC_00746.
- IMP <=> GMP. IMP + Ammonia + NADP+ <=> GMP + NADPH + H+ (R01134, EC 1.7.1.7). Catalysed by GMP reductase: FIC_02569.
- Dimethylallyl diphosphate <=> tRNA containing 6-isopentenyladenosine. Dimethylallyl diphosphate + tRNA adenine <=> Diphosphate + tRNA containing 6-isopentenyladenosine (R01122, EC 2.5.1.75). Catalysed by tRNA dimethylallyltransferase: FIC_00293.
- 3-Methyl-2-oxobutanoic acid <=> [Dihydrolipoyllysine-residue (2-methylpropanoyl)transferase] S-(2-methylpropanoyl)dihydrolipoyllysine. 3-Methyl-2-oxobutanoic acid + Enzyme N6-(lipoyl)lysine <=> [Dihydrolipoyllysine-residue (2-methylpropanoyl)transferase] S-(2-methylpropanoyl)dihydrolipoyllysine + CO2 (R01701, EC 1.2.4.4). Catalysed by 2-oxoisovalerate dehydrogenase E1 component: FIC_01383.
- 2-Oxobutanoate <=> 2-(alpha-Hydroxypropyl)thiamine diphosphate. 2-Oxobutanoate + Thiamin diphosphate <=> 2-(alpha-Hydroxypropyl)thiamine diphosphate + CO2 (R10996, EC 1.2.4.4). Catalysed by 2-oxoisovalerate dehydrogenase E1 component: FIC_01383.
- 2-(alpha-Hydroxypropyl)thiamine diphosphate <=> Enzyme N6-(S-propyldihydrolipoyl)lysine. 2-(alpha-Hydroxypropyl)thiamine diphosphate + Enzyme N6-(lipoyl)lysine <=> Enzyme N6-(S-propyldihydrolipoyl)lysine + Thiamin diphosphate (R10997, EC 1.2.4.4). Catalysed by 2-oxoisovalerate dehydrogenase E1 component: FIC_01383.
- (S)-3-Methyl-2-oxopentanoic acid <=> [Dihydrolipoyllysine-residue (2-methylpropanoyl)transferase] S-(2-methylbutanoyl)dihydrolipoyllysine. (S)-3-Methyl-2-oxopentanoic acid + Enzyme N6-(lipoyl)lysine <=> [Dihydrolipoyllysine-residue (2-methylpropanoyl)transferase] S-(2-methylbutanoyl)dihydrolipoyllysine + CO2 (R04225, EC 1.2.4.4). Catalysed by 2-oxoisovalerate dehydrogenase E1 component: FIC_01383.
- alpha-D-Glucose <=> D-Fructose (R00878, EC 5.3.1.5). Catalysed by xylose isomerase: FIC_01743.
- D-Fructose 1-phosphate <=> Glycerone phosphate. D-Fructose 1-phosphate <=> Glycerone phosphate + D-Glyceraldehyde (R02568, EC 4.1.2.13). Catalysed by fructose-bisphosphate aldolase, class II: FIC_02496.
- alpha-D-Glucose <=> beta-D-Glucose (R01602, EC 5.1.3.3). Catalysed by aldose 1-epimerase: FIC_01736.
- beta-D-Glucose <=> beta-D-Glucose 6-phosphate. ATP + beta-D-Glucose <=> ADP + beta-D-Glucose 6-phosphate (R01600, EC 2.7.1.2). Catalysed by glucokinase: FIC_01474; glucokinase: FIC_02513.
- alpha-D-Glucose <=> Dextrin. Dextrin + H2O <=> D-Glucose + Dextrin (R01791, EC 3.2.1.3). Catalysed by glucan 1,4-alpha-glucosidase: FIC_00545.
- CTP <=> CMP. CTP + H2O <=> CMP + Diphosphate (R00515, EC 3.6.1.-). Catalysed by nucleoside triphosphate pyrophosphatase: FIC_02545.
- CMP <=> Cytidine. CMP + H2O <=> Cytidine + Orthophosphate (R00511, EC 3.1.3.5). Catalysed by 5'-nucleotidase: FIC_00475; 5'/3'-nucleotidase: FIC_02567.
- Cytidine <=> Uridine. Cytidine + H2O <=> Uridine + Ammonia (R01878, EC 3.5.4.5). Catalysed by cytidine deaminase: FIC_02079.
- CMP <=> Cytidine. ATP + Cytidine <=> ADP + CMP (R00513, EC 2.7.1.48). Catalysed by uridine kinase: FIC_00953.
- CMP <=> Cytidine. UTP + Cytidine <=> UDP + CMP (R00516). Catalysed by uridine kinase: FIC_00953.
- CMP <=> Cytidine. GTP + Cytidine <=> GDP + CMP (R00517, EC 2.7.1.48). Catalysed by uridine kinase: FIC_00953.
- CMP <=> Cytidine. dATP + Cytidine <=> dADP + CMP (R01548). Catalysed by uridine kinase: FIC_00953.
- CMP <=> Cytidine. dGTP + Cytidine <=> dGDP + CMP (R02091). Catalysed by uridine kinase: FIC_00953.
- CMP <=> Cytidine. dCTP + Cytidine <=> dCDP + CMP (R02371). Catalysed by uridine kinase: FIC_00953.
- CMP <=> Cytidine. dUTP + Cytidine <=> dUDP + CMP (R02372). Catalysed by uridine kinase: FIC_00953.
- CDP <=> CMP. ATP + CMP <=> ADP + CDP (R00512, EC 2.7.4.25). Catalysed by CMP/dCMP kinase: FIC_01284.
- dUMP <=> dCMP. dCMP + H2O <=> dUMP + Ammonia (R01663, EC 3.5.4.12). Catalysed by dCMP deaminase: FIC_00166.
- L-Serine <=> Dehydroalanine. L-Serine <=> Dehydroalanine + H2O (R00590, EC 4.3.1.17). Catalysed by L-serine dehydratase: FIC_01471.
- L-Serine <=> L-Cysteine. L-Serine + Hydrogen sulfide <=> L-Cysteine + H2O (R00891, EC 4.2.1.22). Catalysed by cystathionine beta-synthase: FIC_00717, FIC_01300.
- L-Serine <=> 5,10-Methylenetetrahydromethanopterin. L-Serine + 5,6,7,8-Tetrahydromethanopterin <=> 5,10-Methylenetetrahydromethanopterin + Glycine + H2O (R09099, EC 2.1.2.1). Catalysed by glycine hydroxymethyltransferase: FIC_00321.
- N-Acetyl-D-glucosamine <=> N-Acetyl-alpha-D-glucosamine 1-phosphate. N-Acetyl-D-glucosamine + ATP <=> N-Acetyl-alpha-D-glucosamine 1-phosphate + ADP (R08968, EC 2.7.1.162, 2.7.1.-). Catalysed by N-acetylmuramate 1-kinase: FIC_02370.
- Chitobiose <=> N-Acetyl-D-glucosamine. Chitobiose + H2O <=> 2 N-Acetyl-D-glucosamine (R00022, EC 3.2.1.52). Catalysed by beta-N-acetylhexosaminidase: FIC_00213.
- Uroporphyrinogen I <=> Coproporphyrinogen I. Uroporphyrinogen I <=> Coproporphyrinogen I + 4 CO2 (R04972, EC 4.1.1.37). Catalysed by uroporphyrinogen decarboxylase: FIC_00014.
- Protoporphyrin <=> Magnesium protoporphyrin. ATP + Protoporphyrin + Magnesium cation + H2O <=> ADP + Orthophosphate + Magnesium protoporphyrin + 2 H+ (R03877, EC 6.6.1.1). Catalysed by magnesium chelatase subunit I: FIC_01721.
- alpha-D-Ribose 1-phosphate <=> D-Ribose 5-phosphate (R01057, EC 5.4.2.2). Catalysed by phosphoglucomutase: FIC_01434.
- UMP <=> UTP. UTP + H2O <=> UMP + Diphosphate (R00662, EC 3.6.1.-). Catalysed by nucleoside triphosphate pyrophosphatase: FIC_02545.
- UMP <=> Uridine. UMP + H2O <=> Uridine + Orthophosphate (R00963, EC 3.1.3.5). Catalysed by 5'-nucleotidase: FIC_00475; 5'/3'-nucleotidase: FIC_02567.
- UMP <=> Uracil. UMP + Diphosphate <=> Uracil + 5-Phospho-alpha-D-ribose 1-diphosphate (R00966, EC 2.4.2.9). Catalysed by uracil phosphoribosyltransferase: FIC_00665.
- UMP <=> Uridine. UTP + Uridine <=> UDP + UMP (R00967). Catalysed by uridine kinase: FIC_00953.
- UMP <=> Uridine. GTP + Uridine <=> GDP + UMP (R00968, EC 2.7.1.48). Catalysed by uridine kinase: FIC_00953.
- UMP <=> Uridine. ITP + Uridine <=> IDP + UMP (R00970). Catalysed by uridine kinase: FIC_00953.
- UMP <=> Uridine. dGTP + Uridine <=> dGDP + UMP (R01880). Catalysed by uridine kinase: FIC_00953.
- UMP <=> Uridine. dTTP + Uridine <=> dTDP + UMP (R02097). Catalysed by uridine kinase: FIC_00953.
- UMP <=> Uridine. dCTP + Uridine <=> dCDP + UMP (R02327). Catalysed by uridine kinase: FIC_00953.
- UMP <=> Uridine. dUTP + Uridine <=> dUDP + UMP (R02332). Catalysed by uridine kinase: FIC_00953.
- Thiamin diphosphate <=> Thiamin monophosphate. Thiamin diphosphate + H2O <=> Thiamin monophosphate + Orthophosphate (R00615, EC 3.6.1.-). Catalysed by ribosome biogenesis GTPase / thiamine phosphate phosphatase: FIC_01360.
- Thiamin diphosphate <=> Thiamin triphosphate. Thiamin diphosphate + ADP <=> Thiamin triphosphate + AMP (R11319, EC 2.7.4.3). Catalysed by adenylate kinase: FIC_00745.
